Biosynthesis of unsaturated fatty acids in Thermovirga lienii (strain ATCC BAA-1197 / DSM 17291 / Cas60314)
Subsystem of Path2Models BMID000000141009, a genome-scale metabolic model of Thermovirga lienii (strain ATCC BAA-1197 / DSM 17291 / Cas60314). It holds 6 reactions and 5 genes.
The model assigns no subsystems; reactions are grouped by the KEGG pathway of their KEGG reaction, so a group may be only a fragment of its pathway. Arrows are two-way because the pipeline did not curate directions.

1. R07764, EC 4.2.1.134
   H2O + (2E)-Octadecenoyl-[acp] <=> 3-Hydroxyoctadecanoyl-[acp]  (intracellular)
   Genes: Tlie_0549

2. R07763, EC 1.1.1.100
   H(+) + 3-Oxostearoyl-[acp] + NADPH <=> 3-Hydroxyoctadecanoyl-[acp] + NADP(+)  (intracellular)
   Genes: Tlie_1101

3. R07759, EC 1.1.1.-, 1.1.1.211, 1.1.1.330
   H(+) + 3-oxooctadecanoyl-CoA(4-) + NADPH <=> 3-hydroxyoctadecanoyl-CoA(4-) + NADP(+)  (intracellular)
   Genes: Tlie_1101

4. R07762, EC 2.3.1.179, 2.3.1.199, 2.3.1.41
   CO(2) + 3-Oxostearoyl-[acp] + holo-[acyl-carrier protein] <=> carboxyacetyl-[acyl-carrier protein] + palmitoyl-[acyl-carrier protein]  (intracellular)
   Genes: Tlie_1099

5. R07765, EC 1.3.1.93
   H(+) + NADH(2-) + (2E)-Octadecenoyl-[acp] <=> Octadecanoyl-[acyl-carrier protein] + NAD(+)  (intracellular)
   Genes: Tlie_1103

6. Palmitoyl-CoA hydrolase, EC 3.1.2.2, 3.1.2.22
   H2O + palmitoyl-CoA <=> H(+) + palmitate + CoA  (intracellular)
   Genes: Tlie_0824